One subsystem of AGORA2 Bradyrhizobium yuanmingense CCBAU 05623, a genome-scale metabolic model of Bradyrhizobium yuanmingense CCBAU 05623, version 2.01: 11 reactions and 13 genes.

reaction | equation | compartment | EC | gene rule | PMID
adenylsuccinate lyase | N6-(1,2-Dicarboxyethyl)-AMP ⇌ AMP + Fumarate | cytosol | 4.3.2.2 | IC58_RS29170 | -
adenylosuccinate lyase | (S)-2-[5-Amino-1-(5-phospho-D-ribosyl)imidazole-4-carboxamido]succinate ⇌ 5-Amino-1-(5-Phospho-D-ribosyl)imidazole-4-carboxamide + Fumarate | cytosol | 4.3.2.2 | IC58_RS29170 | -
Phosphoribosylaminoimidazolecarboxamide Formyltransferase | 10-Formyltetrahydrofolate + 5-Amino-1-(5-Phospho-D-ribosyl)imidazole-4-carboxamide ⇌ 5-Formamido-1-(5-phospho-D-ribosyl)imidazole-4-carboxamide + 5,6,7,8-Tetrahydrofolate | cytosol | 2.1.2.3 | IC58_RS13990 and IC58_RS13990 | -
IMP Cyclohydrolase | H2O + IMP ⇌ 5-Formamido-1-(5-phospho-D-ribosyl)imidazole-4-carboxamide | cytosol | 2.1.2.3, 3.5.4.10 | IC58_RS13990 and IC58_RS13990 | -
Glutamine Phosphoribosyldiphosphate Amidotransferase | L-glutamine + H2O + 5-Phospho-alpha-D-ribose 1-diphosphate → L-glutamate + Diphosphate + 5-Phospho-beta-D-ribosylamine | cytosol | 2.4.2.14 | IC58_RS01660 | -
phosphoribosylglycinamide synthetase | ATP + Glycine + 5-Phospho-beta-D-ribosylamine → ADP + N1-(5-Phospho-D-ribosyl)glycinamide + H+ + phosphate | cytosol | 6.3.4.13 | IC58_RS17410 | -
phosphoribosylglycinamide formyltransferase, irreversible | 10-Formyltetrahydrofolate + N1-(5-Phospho-D-ribosyl)glycinamide → N2-Formyl-N1-(5-phospho-D-ribosyl)glycinamide + H+ + 5,6,7,8-Tetrahydrofolate | cytosol | 2.1.2.2 | IC58_RS01300 | -
Phosphoribosylformylglycinamidine Synthase | ATP + N2-Formyl-N1-(5-phospho-D-ribosyl)glycinamide + L-glutamine + H2O → ADP + 2-(Formamido)-N1-(5-phospho-D-ribosyl)acetamidine + L-glutamate + H+ + phosphate | cytosol | 6.3.5.3 | IC58_RS29005 and IC58_RS29020 and IC58_RS29060 | -
phosphoribosylaminoimidazole synthase | ATP + 2-(Formamido)-N1-(5-phospho-D-ribosyl)acetamidine → ADP + 5-amino-1-(5-phospho-D-ribosyl)imidazole + 2 H+ + phosphate | cytosol | 6.3.3.1 | IC58_RS01305 | -
Phosphoribosylaminoimidazole carboxylase | 5-amino-1-(5-phospho-D-ribosyl)imidazole + ATP + Bicarbonate → 5-amino-1-(5-phospho-D-ribosyl)imidazole-4-carboxylate + ADP + H+ + phosphate | cytosol | 4.1.1.21 | IC58_RS20690 and IC58_RS20685 | -
phosphoribosylaminoimidazolesuccinocarboxamide synthase | 5-amino-1-(5-phospho-D-ribosyl)imidazole-4-carboxylate + L-aspartate + ATP → (S)-2-[5-Amino-1-(5-phospho-D-ribosyl)imidazole-4-carboxamido]succinate + ADP + H+ + phosphate | cytosol | 6.3.2.6 | IC58_RS29000 or IC58_RS13490 | -

Genes: IC58_RS29170, IC58_RS13990, IC58_RS20690, IC58_RS20685, IC58_RS01300, IC58_RS01660, IC58_RS17410, IC58_RS01305, IC58_RS29000, IC58_RS13490, IC58_RS29005, IC58_RS29020, IC58_RS29060

Subsystem: Purine synthesis